One subsystem of Skeletal Muscle ['T1(81365)'] (ACabbia/tissueModels-distance), a genome-scale metabolic model of an organism or community that the file does not name: 28 reactions and 9 genes.
The model file names no subsystems; reactions are grouped by the subsystem or pathway that their identifiers have in BiGG, VMH, KEGG or MetaCyc, so a group may be only a fragment of its pathway.

reaction | equation | compartment | EC | gene rule | PMID
UDP-GlcNAc:betaGal beta-1,3-N-acetylglucosaminyltransferase 5 | beta-D-galactosyl-(1->4)-beta-D-glucosyl-(1<->1)-N-acylsphingosine + UDP-N-acetyl-alpha-D-glucosamine(2-) -> N-acetyl-beta-D-glucosaminyl-(1->3)-beta-D-galactosyl-(1->4)-beta-D-glucosylceramide + H+ + UDP(3-) | Golgi apparatus | - | HGNC:15684 | -
Beta galactosyltransferase | N-acetyl-beta-D-glucosaminyl-(1->3)-beta-D-galactosyl-(1->4)-beta-D-glucosylceramide + UDP-D-galactose(2-) -> Lc4Cer + H+ + UDP(3-) | Golgi apparatus | - | - | -
Galactoside 2-alpha-L-fucosyltransferase 1 | Lc4Cer + GDP-L-fucose(2-) -> alpha-L-Fuc-(1->2)-beta-D-Gal-(1->3)-beta-D-GlcNAc-(1->4)-beta-D-Gal-(1->4)-beta-D-Glc-(1->1')-Cer + GDP(3-) + H+ | Golgi apparatus | 2.4.1.69 | HGNC:4012 | -
ABO blood group (transferase A, alpha 1-3-N-acetylgalactosaminyltransferase; transferase B, alpha 1-3-galactosyltransferase) | alpha-L-Fuc-(1->2)-beta-D-Gal-(1->3)-beta-D-GlcNAc-(1->4)-beta-D-Gal-(1->4)-beta-D-Glc-(1->1')-Cer + UDP-N-acetyl-D-galactosamine(2-) -> alpha-D-GalNAc-(1->3)-[alpha-L-Fuc-(1->2)]-beta-D-Gal-(1->3)-beta-D-GlcNAc-(1->3)-beta-D-Gal-(1->4)-beta-D-Glc-(1->1')-Cer + H+ + UDP(3-) | Golgi apparatus | - | HGNC:79 | -
UDP-GlcNAc:betaGal beta-1,3-N-acetylglucosaminyltransferase 3, Golgi apparatus | alpha-D-GalNAc-(1->3)-[alpha-L-Fuc-(1->2)]-beta-D-Gal-(1->3)-beta-D-GlcNAc-(1->3)-beta-D-Gal-(1->4)-beta-D-Glc-(1->1')-Cer + UDP-D-galactose(2-) -> alpha-D-GalNAc-(1->3)-[alpha-L-Fuc-(1->2)]-beta-D-Gal-(1->3)-beta-D-GlcNAc-(1->3)-alpha-D-Gal-(1->4)-beta-D-Gal-(1->4)-beta-D-Glc-(1->1')-Cer + H+ + UDP(3-) | Golgi apparatus | - | HGNC:13528 | -
Galactoside 2-alpha-L-fucosyltransferase 1 | alpha-D-GalNAc-(1->3)-[alpha-L-Fuc-(1->2)]-beta-D-Gal-(1->3)-beta-D-GlcNAc-(1->3)-alpha-D-Gal-(1->4)-beta-D-Gal-(1->4)-beta-D-Glc-(1->1')-Cer + GDP-L-fucose(2-) -> alpha-Fuc-(1->2)-[alpha-Fuc-(1->2)-beta-Gal-(1->3)-alpha-GalNAc-(1->3)]-beta-Gal-(1->4)-beta-GlcNAc-(1->3)-beta-Gal-(1->4)-beta-Glc-(1<->1')-Cer + GDP(3-) + H+ | Golgi apparatus | - | HGNC:4012 | -
ABO blood group (transferase A, alpha 1-3-N-acetylgalactosaminyltransferase; transferase B, alpha 1-3-galactosyltransferase) | alpha-Fuc-(1->2)-[alpha-Fuc-(1->2)-beta-Gal-(1->3)-alpha-GalNAc-(1->3)]-beta-Gal-(1->4)-beta-GlcNAc-(1->3)-beta-Gal-(1->4)-beta-Glc-(1<->1')-Cer + UDP-N-acetyl-D-galactosamine(2-) -> alpha-GalNAc-(1->3)-[alpha-Fuc-(1->2)]-beta-Gal-(1->3)-alpha-GalNAc-(1->3)-[alpha-Fuc-(1->2)]-beta-Gal-(1->4)-beta-GlcNAc-(1->3)-beta-Gal-(1->4)-beta-Glc-(1->1')-Cer + H+ + UDP(3-) | Golgi apparatus | - | HGNC:79 | -
fucosyltransferase 3 (galactoside 3(4)-L-fucosyltransferase, Lewis blood group included) 1 | alpha-L-Fuc-(1->2)-beta-D-Gal-(1->3)-beta-D-GlcNAc-(1->4)-beta-D-Gal-(1->4)-beta-D-Glc-(1->1')-Cer + GDP-L-fucose(2-) -> Leb glycolipid + GDP(3-) + H+ | Golgi apparatus | - | HGNC:4014 | -
fucosyltransferase 3 (galactoside 3(4)-L-fucosyltransferase, Lewis blood group included) 1 | Lc4Cer + GDP-L-fucose(2-) -> Lea glycolipid + GDP(3-) + H+ | Golgi apparatus | - | HGNC:4014 | -
UDP-GlcNAc:betaGal beta-1,3-N-acetylglucosaminyltransferase 3, Golgi apparatus | N-acetyl-beta-D-glucosaminyl-(1->3)-beta-D-galactosyl-(1->4)-beta-D-glucosylceramide + UDP-D-galactose(2-) -> beta-D-galactosyl-(1->4)-N-acetyl-beta-D-glucosaminyl-(1->3)-beta-D-galactosyl-(1->4)-beta-D-glucosylceramide + H+ + UDP(3-) | Golgi apparatus | - | HGNC:13528 | -
UDP-GlcNAc:betaGal beta-1,3-N-acetylglucosaminyltransferase 1 | beta-D-galactosyl-(1->4)-N-acetyl-beta-D-glucosaminyl-(1->3)-beta-D-galactosyl-(1->4)-beta-D-glucosylceramide + UDP-N-acetyl-alpha-D-glucosamine(2-) -> N-acetyl-beta-D-glucosaminyl-(1->3)-beta-D-galactosyl-(1->4)-N-acetyl-beta-D-glucosaminyl-(1->3)-beta-D-galactosyl-(1->4)-beta-D-glucosylceramide + H+ + UDP(3-) | Golgi apparatus | - | HGNC:15629 | -
UDP-GlcNAc:betaGal beta-1,3-N-acetylglucosaminyltransferase 3, Golgi apparatus | N-acetyl-beta-D-glucosaminyl-(1->3)-beta-D-galactosyl-(1->4)-N-acetyl-beta-D-glucosaminyl-(1->3)-beta-D-galactosyl-(1->4)-beta-D-glucosylceramide + UDP-D-galactose(2-) -> beta-D-Gal-(1->4)-beta-D-GlcNAc-(1->3)-beta-D-Gal-(1->4)-beta-D-GlcNAc-(1->3)-beta-D-Gal-(1->4)-beta-D-Glc-(1<->1')-Cer + H+ + UDP(3-) | Golgi apparatus | - | HGNC:13528 | -
Galactoside 2-alpha-L-fucosyltransferase 1 | beta-D-Gal-(1->4)-beta-D-GlcNAc-(1->3)-beta-D-Gal-(1->4)-beta-D-GlcNAc-(1->3)-beta-D-Gal-(1->4)-beta-D-Glc-(1<->1')-Cer + GDP-L-fucose(2-) -> alpha-L-Fuc-(1->2)-beta-D-Gal-(1->4)-beta-D-GlcNAc-(1->3)-beta-D-Gal-(1->4)-beta-D-GlcNAc-(1->3)-beta-D-Gal-(1->4)-beta-D-Glc-(1->1')-Cer + GDP(3-) + H+ | Golgi apparatus | - | HGNC:4012 | -
ABO blood group (transferase A, alpha 1-3-N-acetylgalactosaminyltransferase; transferase B, alpha 1-3-galactosyltransferase) | alpha-L-Fuc-(1->2)-beta-D-Gal-(1->4)-beta-D-GlcNAc-(1->3)-beta-D-Gal-(1->4)-beta-D-GlcNAc-(1->3)-beta-D-Gal-(1->4)-beta-D-Glc-(1->1')-Cer + UDP-N-acetyl-D-galactosamine(2-) -> alpha-D-GalNAc-(1->3)-[alpha-L-Fuc-(1->2)]-beta-D-Gal-(1->4)-beta-D-GlcNAc-(1->3)-beta-D-Gal-(1->4)-beta-D-GlcNAc-(1->3)-beta-D-Gal-(1->4)-beta-D-Glc-(1->1')-Cer + H+ + UDP(3-) | Golgi apparatus | - | HGNC:79 | -
UDP-GlcNAc:betaGal beta-1,3-N-acetylglucosaminyltransferase 3, Golgi apparatus | alpha-D-GalNAc-(1->3)-[alpha-L-Fuc-(1->2)]-beta-D-Gal-(1->4)-beta-D-GlcNAc-(1->3)-beta-D-Gal-(1->4)-beta-D-GlcNAc-(1->3)-beta-D-Gal-(1->4)-beta-D-Glc-(1->1')-Cer + UDP-D-galactose(2-) -> (Gal)4 (GalNAc)1 (Glc)1 (GlcNAc)2 (LFuc)1 (Cer)1 + H+ + UDP(3-) | Golgi apparatus | - | HGNC:13528 | -
Galactoside 2-alpha-L-fucosyltransferase 1 | (Gal)4 (GalNAc)1 (Glc)1 (GlcNAc)2 (LFuc)1 (Cer)1 + GDP-L-fucose(2-) -> (Gal)4 (GalNAc)1 (Glc)1 (GlcNAc)2 (LFuc)2 (Cer)1 + GDP(3-) + H+ | Golgi apparatus | - | HGNC:4012 | -
ABO blood group (transferase A, alpha 1-3-N-acetylgalactosaminyltransferase; transferase B, alpha 1-3-galactosyltransferase) | (Gal)4 (GalNAc)1 (Glc)1 (GlcNAc)2 (LFuc)2 (Cer)1 + UDP-N-acetyl-D-galactosamine(2-) -> Type IIIAb + H+ + UDP(3-) | Golgi apparatus | - | HGNC:79 | -
ABO blood group (transferase A, alpha 1-3-N-acetylgalactosaminyltransferase; transferase B, alpha 1-3-galactosyltransferase) | alpha-L-Fuc-(1->2)-beta-D-Gal-(1->4)-beta-D-GlcNAc-(1->3)-beta-D-Gal-(1->4)-beta-D-GlcNAc-(1->3)-beta-D-Gal-(1->4)-beta-D-Glc-(1->1')-Cer + UDP-D-galactose(2-) -> (Gal)4 (Glc)1 (GlcNAc)2 (LFuc)1 (Cer)1 + H+ + UDP(3-) | Golgi apparatus | - | HGNC:79 | -
N-acetyllactosaminide beta-1,6-N-acetylglucosaminyl-transferase | beta-D-Gal-(1->4)-beta-D-GlcNAc-(1->3)-beta-D-Gal-(1->4)-beta-D-GlcNAc-(1->3)-beta-D-Gal-(1->4)-beta-D-Glc-(1<->1')-Cer + UDP-N-acetyl-alpha-D-glucosamine(2-) -> beta-D-Gal-(1->4)-beta-D-GlcNAc-(1->3)-[beta-D-GlcNAc-(1->6)]-beta-D-Gal-(1->4)-beta-D-GlcNAc-(1->3)-beta-D-Gal-(1->4)-beta-D-Glc-(1<->1')-Cer + H+ + UDP(3-) | Golgi apparatus | - | HGNC:4204 | -
UDP-GlcNAc:betaGal beta-1,3-N-acetylglucosaminyltransferase 3, Golgi apparatus | beta-D-Gal-(1->4)-beta-D-GlcNAc-(1->3)-[beta-D-GlcNAc-(1->6)]-beta-D-Gal-(1->4)-beta-D-GlcNAc-(1->3)-beta-D-Gal-(1->4)-beta-D-Glc-(1<->1')-Cer + UDP-D-galactose(2-) -> beta-D-Gal-(1->4)-beta-D-GlcNAc-(1->3)-[beta-D-Gal-(1->4)-beta-D-GlcNAc-(1->6)]-beta-D-Gal-(1->4)-beta-D-GlcNAc-(1->3)-beta-D-Gal-(1->4)-beta-D-Glc-(1<->1')-Cer + H+ + UDP(3-) | Golgi apparatus | - | HGNC:13528 | -
Galactoside 2-alpha-L-fucosyltransferase 1 | beta-D-Gal-(1->4)-beta-D-GlcNAc-(1->3)-[beta-D-Gal-(1->4)-beta-D-GlcNAc-(1->6)]-beta-D-Gal-(1->4)-beta-D-GlcNAc-(1->3)-beta-D-Gal-(1->4)-beta-D-Glc-(1<->1')-Cer + 2 GDP-L-fucose(2-) -> alpha-L-Fuc-(1->2)-beta-D-Gal-(1->4)-beta-D-GlcNAc-(1->3)-[alpha-L-Fuc-(1->2)-beta-D-Gal-(1->4)-beta-D-GlcNAc-(1->6)]-beta-D-Gal-(1->4)-beta-D-GlcNAc-(1->3)-beta-D-Gal-(1->4)-beta-D-Glc-(1<->1')-Cer + 2 GDP(3-) + 2 H+ | Golgi apparatus | - | HGNC:4012 | -
ABO blood group (transferase A, alpha 1-3-N-acetylgalactosaminyltransferase; transferase B, alpha 1-3-galactosyltransferase) | alpha-L-Fuc-(1->2)-beta-D-Gal-(1->4)-beta-D-GlcNAc-(1->3)-[alpha-L-Fuc-(1->2)-beta-D-Gal-(1->4)-beta-D-GlcNAc-(1->6)]-beta-D-Gal-(1->4)-beta-D-GlcNAc-(1->3)-beta-D-Gal-(1->4)-beta-D-Glc-(1<->1')-Cer + 2 UDP-D-galactose(2-) -> alpha-D-Gal-(1->3)-beta-D-Gal-(1->4)-[alpha-L-Fuc-(1->3)]-beta-D-GlcNAc-(1->3)-[alpha-D-Gal-(1->3)-beta-D-Gal-(1->4)-[alpha-L-Fuc-(1->3)]-beta-D-GlcNAc-(1->6)]-beta-D-Gal-(1->4)-beta-D-GlcNAc-(1->3)-beta-D-Gal-(1->4)-beta-D-Glc-(1<->1')-Cer + 2 H+ + 2 UDP(3-) | Golgi apparatus | - | HGNC:79 | -
Galactoside 2-alpha-L-fucosyltransferase 1 | beta-D-galactosyl-(1->4)-N-acetyl-beta-D-glucosaminyl-(1->3)-beta-D-galactosyl-(1->4)-beta-D-glucosylceramide + GDP-L-fucose(2-) -> Type IIH glycolipid + GDP(3-) + H+ | Golgi apparatus | - | HGNC:4012 | -
ABO blood group (transferase A, alpha 1-3-N-acetylgalactosaminyltransferase; transferase B, alpha 1-3-galactosyltransferase) | Type IIH glycolipid + UDP-N-acetyl-D-galactosamine(2-) -> alpha-D-GalNAc-(1->3)-[alpha-L-Fuc-(1->2)]-beta-D-Gal-(1->3)-beta-D-GlcNAc-(1->3)-beta-D-Gal-(1->4)-beta-D-Glc-(1->1')-Cer + H+ + UDP(3-) | Golgi apparatus | - | HGNC:79 | -
Alpha-(1,3)-fucosyltransferase | Type IIH glycolipid + GDP-L-fucose(2-) -> alpha-L-Fuc-(1->2)-beta-D-Gal-(1->4)-[alpha-L-Fuc-(1->3)]-beta-D-GlcNAc-(1->3)-beta-D-Gal-(1->4)-beta-D-Glc-(1->1')-Cer + GDP(3-) + H+ | Golgi apparatus | - | HGNC:4020 | -
Alpha-(1,3)-fucosyltransferase | beta-D-galactosyl-(1->4)-N-acetyl-beta-D-glucosaminyl-(1->3)-beta-D-galactosyl-(1->4)-beta-D-glucosylceramide + GDP-L-fucose(2-) -> Lacto-N-fucopentaosyl III ceramide + GDP(3-) + H+ | Golgi apparatus | - | HGNC:4020 | -
Type 2 lactosamine alpha-2,3-sialyltransferase | CMP-N-acetyl-beta-neuraminate(2-) + beta-D-galactosyl-(1->4)-N-acetyl-beta-D-glucosaminyl-(1->3)-beta-D-galactosyl-(1->4)-beta-D-glucosylceramide -> alpha-Neup5NAc-(2->3)-beta-D-Galp-(1->4)-beta-D-GlcpNAc-(1->3)-beta-D-Galp-(1->4)-beta-D-Glcp-(1<->1')-Cer + CMP(2-) | Golgi apparatus | 2.4.99.10 | HGNC:18080 | -
Alpha-(1,3)-fucosyltransferase | alpha-Neup5NAc-(2->3)-beta-D-Galp-(1->4)-beta-D-GlcpNAc-(1->3)-beta-D-Galp-(1->4)-beta-D-Glcp-(1<->1')-Cer + GDP-L-fucose(2-) -> alpha-Neu5Ac-(2->3)-beta-D-Gal (1->4)-[alpha-L-Fuc-(1->3)]-beta-D-GlcNAc-(1->3)-beta-D-Gal-(1->4)-beta-D-Glc-(1<->1')-Cer + GDP(3-) + H+ | Golgi apparatus | - | HGNC:4020 | -

Subsystem: Blood Group Biosynthesis